Folate biosynthesis in Pseudomonas aeruginosa UCBPP-PA14
Subsystem of iPau21_Payne2021 (morganskim2/GEMCM_2026), a genome-scale metabolic model of Pseudomonas aeruginosa UCBPP-PA14. It holds 15 reactions and 15 genes.

- NADP + Tetrahydrofolate <=> NADPH + H+ + Dihydrofolate in the default. Dihydrofolate reductase (EC 1.5.1.3), encoded by folA [PA14_04580].
- H2O + GTP => Formate + H+ + 7,8-Dihydroneopterin 3'-triphosphate in the default. GTP cyclohydrolase I (EC 3.5.4.16), encoded by folE1 [PA14_19630] or folE2 [PA14_42850].
- 7,8-Dihydroneopterin 3'-triphosphate <=> H+ + Triphosphate + 6-Pyruvoyltetrahydropterin in the default. 6-pyruvoyltetrahydropterin synthase (EC 4.2.3.12), encoded by ptpS [PA14_29600].
- 3 H2O + 7,8-Dihydroneopterin 3'-triphosphate => 3 Phosphate + 3 H+ + Dihydroneopterin in the default. Alkaline phosphatase  Dihydroneopterin (EC 3.1.3.1), encoded by phoA [PA14_21410].
- Dihydroneopterin <=> Glycolaldehyde + 6-hydroxymethyl dihydropterin in the default. DHNPA (EC 4.1.2.25), encoded by folB [PA14_07590].
- ATP + 6-hydroxymethyl dihydropterin <=> AMP + 2-Amino-4-hydroxy-6-hydroxymethyl-7-8-dihydropteridinediphosphate in the default. 2-amino-4-hydroxy-6-hydroxymethyldihydropteridine diphosphokinase (EC 2.7.6.3), encoded by folk [PA14_07600] or folK [PA14_62570].
- ABEE + 2-Amino-4-hydroxy-6-hydroxymethyl-7-8-dihydropteridinediphosphate => PPi + Dihydropteroate in the default. FOLD3 (EC 2.5.1.15), encoded by folP [PA14_62850].
- ATP + L-Glutamate + Dihydropteroate => ADP + Phosphate + H+ + Dihydrofolate in the default. Dihydrofolate synthase (EC 6.3.2.12, 6.3.2.17), encoded by folC [PA14_23880].
- L-Glutamine + Chorismate <=> L-Glutamate + ADC in the default. 4-amino-4-deoxychorismate synthase (EC 2.6.1.85), encoded by pabB [PA14_41820].
- ATP + L-Glutamate + Tetrahydrofolate <=> ADP + Phosphate + H+ + THF-L-glutamate in the default. Tetrahydrofolate:L-glutamate gamma-ligase (ADP-forming) (EC 6.3.2.17), encoded by folC [PA14_23880]. *JAB 05/30/14 - made this reaction reversible
- ADC => Pyruvate + H+ + ABEE in the default. 4-aminobenzoate synthase (EC 4.1.3.38), encoded by pabC [PA14_25710].
- H2O + dUMP => Phosphate + H+ + Deoxyuridine in the default. 5'-nucleotidase (dUMP) (EC 3.1.3.5, 3.1.3.89), encoded by surE [PA14_17450].
- NADPH + H+ + Dihydrobiopterin <=> NADP + Tetrahydrobiopterin in the default. NADPH:6,7-dihydropteridine oxidoreductase (EC 1.5.1.34), no gene assigned.
- O2 + L-Phenylalanine + Tetrahydrobiopterin => L-Tyrosine + 4a-Hydroxytetrahydrobiopterin in the default. phenylalanine 4-monooxygenase (EC 1.14.16.1), encoded by phhA [PA14_52990].
- 4a-Hydroxytetrahydrobiopterin <=> H2O + Dihydrobiopterin in the default. 4a-hydroxytetrahydrobiopterin dehydratase; (EC 4.2.1.96), encoded by phhB [PA14_53000].

Genes: folA, folk, folK, folE1, folE2, folB, phhB, phhA, pabB, ptpS, pabC, folC, phoA, surE, folP